Model Exported from COBRA Toolbox (emilpaulitz/PCM): MetaCyc:L-valine degradation I
Organism: an organism or community that the file does not name
5 reactions and 1 gene.

- alpha-Ketoglutarate, 2-Oxoglutarate + L-Valine -> Glutamate + 3-Methyl-2-oxobutanoate in the chloroplast. L-Valine:2-oxoglutarate aminotransferase (EC 2.6.1.42), encoded by ATYo_0_3G44970.
- Glutamate + 3-Methyl-2-oxobutanoate -> alpha-Ketoglutarate, 2-Oxoglutarate + L-Valine in the chloroplast. L-Valine:2-oxoglutarate aminotransferase (reversible) (EC 2.6.1.42), encoded by ATYo_0_3G44970.
- H2O, water + 2-Methylprop-2-enoyl-CoA -> (S)-3-Hydroxyisobutyryl-CoA in the chloroplast. (S)-3-hydroxyisobutyryl-CoA hydro-lyase, no gene assigned. Evidence and GPR from Uniprot or BRENDA
- (S)-3-Hydroxyisobutyryl-CoA -> H2O, water + 2-Methylprop-2-enoyl-CoA in the chloroplast. (S)-3-hydroxyisobutyryl-CoA hydro-lyase (reversible), no gene assigned. Evidence and GPR from Uniprot or BRENDA
- H2O, water + (S)-3-Hydroxyisobutyryl-CoA -> 4 H+, proton + (S)-3-Hydroxyisobutyrate + CoA in the chloroplast. (S)-3-hydroxyisobutyryl-CoA hydrolase, no gene assigned. Evidence and GPR from Uniprot or BRENDA